One subsystem of AGORA2 Clostridium botulinum B1 str Okra, a genome-scale metabolic model of Clostridium botulinum B1 str Okra, version 2.01: 3 reactions and 4 genes.

- ADP-D-glycero-D-manno-heptose -> ADP-L-glycero-D-manno-heptose in the cytosol. ADP-D-glycero-D-manno-heptose epimerase (EC 5.1.3.20), encoded by CLD_RS10350. MetaNetX MNXR74422.
- CTP + 3-Deoxy-D-manno-2-octulosonate -> CMP-3-deoxy-D-manno-octulosonate + Diphosphate in the cytosol. 3-deoxy-manno-octulosonate cytidylyltransferase (EC 2.7.7.38), encoded by WP_003406074.1 or CLD_RS11915. MetaNetX MNXR69298.
- dTDP-4-dehydro-6-deoxy-L-mannose(2-) + proton + Nicotinamide adenine dinucleotide phosphate - reduced <-> dTDP-L-rhamnose + Nicotinamide adenine dinucleotide phosphate in the cytosol. dTDP-4-dehydrorhamnose reductase, reversible (EC 1.1.1.133), encoded by CLD_RS13660 or CLD_RS13660. MetaNetX MNXR69950.

Genes: CLD_RS10350, WP_003406074.1, CLD_RS11915, CLD_RS13660

Subsystem: Lipopolysaccharide biosynthesis